One subsystem of GCA_025147325.1 (dienerlab/2026_strain_course), a genome-scale metabolic model of an organism or community that the file does not name: 44 reactions and 4 genes.

- (R)-3-Hydroxybutanoyl-[acyl-carrier protein] → H2O + But-2-enoyl-[acyl-carrier protein] in the cytosol. (3R)-3-Hydroxybutanoyl-[acyl-carrier-protein] hydro-lyase (EC 4.2.1.59), encoded by CP102262_1_1305.
- (R)-3-Hydroxyacyl-[acyl-carrier protein] ⇌ H2O + But-2-enoyl-[acyl-carrier protein] in the cytosol. 3-hydroxyacyl-[acyl-carrier-protein] dehydratase (n-C4:0) (EC 4.2.1.59), encoded by CP102262_1_1305.
- D-3-Hydroxyhexanoyl-[acp] ⇌ H2O + (2E)-Hexenoyl-[acp] in the cytosol. (3R)-3-Hydroxybutanoyl-[acyl-carrier-protein] hydro-lyase (EC 2.3.1.85, 2.3.1.86), encoded by CP102262_1_1305 or CP102262_1_558 or CP102262_1_865.
- R-3-hydroxypalmitoyl-acyl-carrierprotein- ⇌ H2O + (2E)-Hexadecenoyl-[acp] in the cytosol. (3R)-3-Hydroxypalmitoyl-[acyl-carrier-protein] hydro-lyase (EC 2.3.1.85, 2.3.1.86), encoded by CP102262_1_1305 or CP102262_1_558 or CP102262_1_865.
- (R)-3-Hydroxyoctanoyl-[acyl-carrier protein] → H2O + (2E)-Octenoyl-[acp] in the cytosol. (3R)-3-Hydroxybutanoyl-[acyl-carrier-protein] hydro-lyase (EC 2.3.1.85, 2.3.1.86), encoded by CP102262_1_1305 or CP102262_1_558 or CP102262_1_865.
- HMA ⇌ H2O + (2E)-Tetradecenoyl-[acp] in the cytosol. (3R)-3-Hydroxypalmitoyl-[acyl-carrier-protein] hydro-lyase (EC 2.3.1.85, 2.3.1.86), encoded by CP102262_1_1305 or CP102262_1_558 or CP102262_1_865.
- NADP + R-3-hydroxypalmitoyl-acyl-carrierprotein- ⇌ H+ + NADPH + 3-oxohexadecanoyl-acp in the cytosol. (3R)-3-Hydroxypalmitoyl-[acyl-carrier-protein]:NADP+ oxidoreductase (EC 2.3.1.85, 2.3.1.86), encoded by CP102262_1_289 or CP102262_1_558 or CP102262_1_865.
- NADP + D-3-Hydroxyhexanoyl-[acp] ⇌ H+ + NADPH + 3-Oxohexanoyl-[acp] in the cytosol. (3R)-3-Hydroxyhexanoyl-[acyl-carrier-protein]:NADP+ oxidoreductase (EC 2.3.1.85, 2.3.1.86), encoded by CP102262_1_289 or CP102262_1_558 or CP102262_1_865.
- H+ + NADPH + 3-oxodecanoyl-acp → NADP + (R)-3-Hydroxydecanoyl-[acyl-carrier protein] in the cytosol. (3R)-3-Hydroxydecanoyl-[acyl-carrier-protein]:NADP+ oxidoreductase (EC 2.3.1.85, 2.3.1.86), encoded by CP102262_1_289 or CP102262_1_558 or CP102262_1_865.
- (R)-3-Hydroxydecanoyl-[acyl-carrier protein] ⇌ H2O + (2E)-Decenoyl-[acp] in the cytosol. (3R)-3-Hydroxybutanoyl-[acyl-carrier-protein] hydro-lyase (EC 2.3.1.85, 2.3.1.86), encoded by CP102262_1_1305 or CP102262_1_558 or CP102262_1_865.
- NADP + (R)-3-Hydroxybutanoyl-[acyl-carrier protein] ⇌ H+ + NADPH + Acetoacetyl-ACP in the cytosol. (3R)-3-Hydroxybutanoyl-[acyl-carrier protein]:NADP+ oxidoreductase (EC 2.3.1.85, 2.3.1.86), encoded by CP102262_1_289 or CP102262_1_558 or CP102262_1_865.
- NADP + D-3-Hydroxydodecanoyl-[acp] ⇌ H+ + NADPH + 3-oxododecanoyl-acp in the cytosol. (3R)-3-Hydroxydodecanoyl-[acyl-carrier-protein]:NADP+ oxidoreductase (EC 2.3.1.85, 2.3.1.86), encoded by CP102262_1_289 or CP102262_1_558 or CP102262_1_865.
- NADP + (R)-3-Hydroxyoctanoyl-[acyl-carrier protein] ⇌ H+ + NADPH + 3-oxooctanoyl-acp in the cytosol. (3R)-3-Hydroxyoctanoyl-[acyl-carrier-protein]:NADP+ oxidoreductase (EC 2.3.1.85, 2.3.1.86), encoded by CP102262_1_289 or CP102262_1_558 or CP102262_1_865.
- NADP + HMA ⇌ H+ + NADPH + 3-oxotetradecanoyl-acp in the cytosol. (3R)-3-Hydroxytetradecanoyl-[acyl-carrier-protein]:NADP+ oxidoreductase (EC 2.3.1.85, 2.3.1.86), encoded by CP102262_1_289 or CP102262_1_558 or CP102262_1_865.
- H+ + NADPH + 4-methyl-3-oxo-hexanoyl-ACP ⇌ NADP + 4-methyl-3-hydroxy-hexanoyl-ACP in the cytosol. 4-methyl-3-oxo-hexanoyl-ACP:NADP+ oxidoreductase (EC 1.1.1.100), encoded by CP102262_1_289.
- H+ + NADPH + 6-methyl-3-oxo-octanoyl-ACP ⇌ NADP + 6-methyl-3-hydroxy-octanoyl-ACP in the cytosol. 6-methyl-3-oxo-octanoyl-ACP:NADP+ oxidoreductase (EC 1.1.1.100), encoded by CP102262_1_289.
- H+ + NADPH + 8-methyl-3-oxo-decanoyl-ACP ⇌ NADP + 8-methyl-3-hydroxy-decanoyl-ACP in the cytosol. 8-methyl-3-oxo-decanoyl-ACP:NADP+ oxidoreductase (EC 1.1.1.100), encoded by CP102262_1_289.
- H+ + NADPH + 10-methyl-3-oxo-dodecanoyl-ACP ⇌ NADP + 10-methyl-3-hydroxy-dodecanoyl-ACP in the cytosol. 10-methyl-3-oxo-dodecanoyl-ACP:NADP+ oxidoreductase (EC 1.1.1.100), encoded by CP102262_1_289.
- H+ + NADPH + 12-methyl-3-oxo-tetra-decanoyl-ACP ⇌ NADP + 12-methyl-3-hydroxy-tetra-decanoyl-ACP in the cytosol. 12-methyl-3-oxo-tetra-decanoyl-ACP:NADP+ oxidoreductase (EC 1.1.1.100), encoded by CP102262_1_289.
- H+ + NADPH + 14-methyl-3-oxo-hexa-decanoyl-ACP ⇌ NADP + 14-methyl-3-hydroxy-hexa-decanoyl-ACP in the cytosol. 14-methyl-3-oxo-hexa-decanoyl-ACP:NADP+ oxidoreductase (EC 1.1.1.100), encoded by CP102262_1_289.
- H+ + NADPH + 5-methyl-3-oxo-hexanoyl-ACP ⇌ NADP + 5-methyl-3-hydroxy-hexanoyl-ACP in the cytosol. 5-methyl-3-oxo-hexanoyl-ACP:NADP+ oxidoreductase (EC 1.1.1.100), encoded by CP102262_1_289.
- H+ + NADPH + 7-methyl-3-oxo-octanoyl-ACP ⇌ NADP + 7-methyl-3-hydroxy-octanoyl-ACP in the cytosol. 7-methyl-3-oxo-octanoyl-ACP:NADP+ oxidoreductase (EC 1.1.1.100), encoded by CP102262_1_289.
- H+ + NADPH + 9-methyl-3-oxo-decanoyl-ACP ⇌ NADP + 9-methyl-3-hydroxy-decanoyl-ACP in the cytosol. 9-methyl-3-oxo-decanoyl-ACP:NADP+ oxidoreductase (EC 1.1.1.100), encoded by CP102262_1_289.
- H+ + NADPH + 11-methyl-3-oxo-dodecanoyl-ACP ⇌ NADP + 11-methyl-3-hydroxy-dodecanoyl-ACP in the cytosol. 11-methyl-3-oxo-dodecanoyl-ACP:NADP+ oxidoreductase (EC 1.1.1.100), encoded by CP102262_1_289.
- H+ + NADPH + 13-methyl-3-oxo-tetra-decanoyl-ACP ⇌ NADP + 13-methyl-3-hydroxy-tetra-decanoyl-ACP in the cytosol. 13-methyl-3-oxo-tetra-decanoyl-ACP:NADP+ oxidoreductase (EC 1.1.1.100), encoded by CP102262_1_289.
- H+ + NADPH + 15-methyl-3-oxo-hexa-decanoyl-ACP ⇌ NADP + 15-methyl-3-hydroxy-hexa-decanoyl-ACP in the cytosol. 15-methyl-3-oxo-hexa-decanoyl-ACP:NADP+ oxidoreductase (EC 1.1.1.100), encoded by CP102262_1_289.
- H+ + NADPH + 4-methyl-3-oxo-pentanoyl-ACP ⇌ NADP + 4-methyl-3-hydroxy-pentanoyl-ACP in the cytosol. 4-methyl-3-oxo-pentanoyl-ACP:NADP+ oxidoreductase (EC 1.1.1.100), encoded by CP102262_1_289.
- H+ + NADPH + 6-methyl-3-oxo-heptanoyl-ACP ⇌ NADP + 6-methyl-3-hydroxy-heptanoyl-ACP in the cytosol. 6-methyl-3-oxo-heptanoyl-ACP:NADP+ oxidoreductase (EC 1.1.1.100), encoded by CP102262_1_289.
- H+ + NADPH + 8-methyl-3-oxo-nonanoyl-ACP ⇌ NADP + 8-methyl-3-hydroxy-nonanoyl-ACP in the cytosol. 8-methyl-3-oxo-nonanoyl-ACP:NADP+ oxidoreductase (EC 1.1.1.100), encoded by CP102262_1_289.
- H+ + NADPH + 10-methyl-3-oxo-undecanoyl-ACP ⇌ NADP + 10-methyl-3-hydroxy-undecanoyl-ACP in the cytosol. 10-methyl-3-oxo-undecanoyl-ACP:NADP+ oxidoreductase (EC 1.1.1.100), encoded by CP102262_1_289.
- H+ + NADPH + 12-methyl-3-oxo-tridecanoyl-ACP ⇌ NADP + 12-methyl-3-hydroxy-tridecanoyl-ACP in the cytosol. 12-methyl-3-oxo-tridecanoyl-ACP:NADP+ oxidoreductase (EC 1.1.1.100), encoded by CP102262_1_289.
- H+ + NADPH + 14-methyl-3-oxo-pentadecanoyl-ACP ⇌ NADP + 14-methyl-3-hydroxy-pentadecanoyl-ACP in the cytosol. 14-methyl-3-oxo-pentadecanoyl-ACP:NADP+ oxidoreductase (EC 1.1.1.100), encoded by CP102262_1_289.
- H+ + NADPH + 3-Oxooctodecanoyl-ACP ⇌ NADP + 3-Hydroxyoctodecanoyl-ACP in the cytosol. 3-Hydroxyoctodecanoyl-ACP:NADP+ oxidoreductase (EC 1.1.1.100), encoded by CP102262_1_289.
- R-3-hydroxypalmitoyl-acyl-carrierprotein- ⇌ H2O + 2-Hexadecenoyl-[acyl-carrier protein] in the cytosol. (3R)-3-Hydroxypalmitoyl-[acyl-carrier protein] hydro-lyase (EC 4.2.1.59), encoded by CP102262_1_1305.
- H+ + NADPH + 3-oxo-cis-dodec-5-enoyl-[acyl-carrier protein] ⇌ NADP + (R)-3-hydroxy-cis-dodec-5-enoyl-[acyl-carrier protein] in the cytosol. 3-oxoacyl-[acyl-carrier-protein] reductase (n-C12:1) (EC 1.1.1.100), encoded by CP102262_1_289.
- (R)-3-hydroxy-cis-dodec-5-enoyl-[acyl-carrier protein] → H2O + trans-3-cis-5-dodecenoyl-[acyl-carrier protein] in the cytosol. 3-hydroxyacyl-[acyl-carrier-protein] dehydratase (n-C12:1) (EC 4.2.1.59), encoded by CP102262_1_1305.
- H+ + NADPH + 3-oxo-cis-myristol-7-eoyl-[acyl-carrier protein] ⇌ NADP + (R)-3-hydroxy-cis-myristol-7-eoyl-[acyl-carrier protein] in the cytosol. 3-oxoacyl-[acyl-carrier-protein] reductase (n-C14:1) (EC 1.1.1.100), encoded by CP102262_1_289.
- (R)-3-hydroxy-cis-myristol-7-eoyl-[acyl-carrier protein] → H2O + trans-3-cis-7-myristoleoyl-[acyl-carrier protein] in the cytosol. 3-hydroxyacyl-[acyl-carrier-protein] dehydratase (n-C14:1) (EC 4.2.1.59), encoded by CP102262_1_1305.
- H+ + NADPH + 3-oxo-cis-palm-9-eoyl-[acyl-carrier protein] ⇌ NADP + (R)-3-hydroxy-cis-palm-9-eoyl-[acyl-carrier protein] in the cytosol. 3-oxoacyl-[acyl-carrier-protein] reductase (n-C16:1) (EC 1.1.1.100), encoded by CP102262_1_289.
- (R)-3-hydroxy-cis-palm-9-eoyl-[acyl-carrier protein] → H2O + trans-3-cis-9-palmitoleoyl-[acyl-carrier protein] in the cytosol. 3-hydroxyacyl-[acyl-carrier-protein] dehydratase (n-C16:1) (EC 4.2.1.59), encoded by CP102262_1_1305.
- H+ + NADPH + 3-Oxooctadecanoyl-[acyl-carrier protein] ⇌ NADP + R-3-Hydroxyoctadecanoyl-acyl-carrierprotein- in the cytosol. 3-oxoacyl-[acyl-carrier-protein] reductase (n-C18:0) (EC 1.1.1.100), encoded by CP102262_1_289.
- R-3-Hydroxyoctadecanoyl-acyl-carrierprotein- → H2O + trans-octadec-2-enoyl-[acyl-carrier protein] in the cytosol. 3-hydroxyacyl-[acyl-carrier-protein] dehydratase (n-C18:0) (EC 4.2.1.59), encoded by CP102262_1_1305.
- H+ + NADPH + 3-oxo-cis-vacc-11-enoyl-[acyl-carrier protein] ⇌ NADP + (R)-3-hydroxy-cis-vacc-11-enoyl-[acyl-carrier protein] in the cytosol. 3-oxoacyl-[acyl-carrier-protein] reductase (n-C18:1) (EC 1.1.1.100), encoded by CP102262_1_289.
- (R)-3-hydroxy-cis-vacc-11-enoyl-[acyl-carrier protein] → H2O + trans-3-cis-11-vacceoyl-[acyl-carrier protein] in the cytosol. 3-hydroxyacyl-[acyl-carrier-protein] dehydratase (n-C18:1) (EC 4.2.1.59), encoded by CP102262_1_1305.

Genes: CP102262_1_1305, CP102262_1_558, CP102262_1_865, CP102262_1_289

Subsystem: PWY-8427